Phenylalanine, tyrosine and tryptophan biosynthesis in Mycobacterium sp. (strain JDM601)
Subsystem of Path2Models BMID000000140594, a genome-scale metabolic model of Mycobacterium sp. (strain JDM601). It holds 29 reactions and 35 genes.
The model assigns no subsystems; reactions are grouped by the KEGG pathway of their KEGG reaction, so a group may be only a fragment of its pathway. Arrows are two-way because the pipeline did not curate directions.

- H2O + D-glyceraldehyde 3-phosphate + L-tryptophan zwitterion <=> L-serine + (1S,2R)-1-C-(indol-3-yl)glycerol 3-phosphate(2-) in the intracellular. L-serine hydro-lyase [adding 1-C-(indol-3-yl)glycerol 3-phosphate; L-tryptophan and glyceraldehyde-3-phosphate-forming] (EC 4.2.1.20), encoded by JDM601_2131 or JDM601_2132 or MetaCyc_GHLX_2168_MONOMER. KEGG R02722.
- indole + D-glyceraldehyde 3-phosphate <=> (1S,2R)-1-C-(indol-3-yl)glycerol 3-phosphate(2-) in the intracellular. (1S,2R)-1-C-(indol-3-yl)glycerol 3-phosphate D-glyceraldehyde-3-phosphate-lyase (EC 4.1.2.8, 4.2.1.20), encoded by JDM601_2131 or MetaCyc_GHLX_2167_MONOMER or MetaCyc_GHLX_2168_MONOMER. KEGG R02340.
- H(+) + 1-(2-carboxylatophenylamino)-1-deoxy-D-ribulose 5-phosphate(3-) <=> CO(2) + H2O + (1S,2R)-1-C-(indol-3-yl)glycerol 3-phosphate(2-) in the intracellular. 1-(2-Carboxyphenylamino)-1-deoxy-D-ribulose-5-phosphate carboxy-lyase(cyclizing) (EC 4.1.1.48), encoded by JDM601_2133 or MetaCyc_GHLX_2169_MONOMER. KEGG R03508.
- H(+) + prephenate <=> CO(2) + H2O + keto-phenylpyruvate in the intracellular. prephenate hydro-lyase (decarboxylating; phenylpyruvate-forming) (EC 1.3.1.12, 4.2.1.51, 4.2.1.91), encoded by JDM601_4148 or MetaCyc_GHLX_4200_MONOMER. KEGG R01373.
- H(+) + L-arogenate(1-) <=> CO(2) + H2O + L-phenylalanine in the intracellular. L-arogenate hydro-lyase (decarboxylating; L-phenylalanine-forming) (EC 4.2.1.51, 4.2.1.91), encoded by JDM601_4148. KEGG R00691.
- prephenate + NAD(+) <=> NADH(2-) + CO(2) + 3-(4-hydroxyphenyl)pyruvate in the intracellular. Prephenate:NAD+ oxidoreductase(decarboxylating) (EC 1.3.1.12, 1.3.1.43, 1.3.1.52), encoded by JDM601_4036 or MetaCyc_GHLX_4084_MONOMER. KEGG R01728.
- 2-oxoglutarate + L-tyrosine zwitterion <=> 3-(4-hydroxyphenyl)pyruvate + L-glutamate in the intracellular. L-tyrosine:2-oxoglutarate aminotransferase (EC 2.6.1.1, 2.6.1.5, 2.6.1.57, 2.6.1.9), encoded by JDM601_2146 or JDM601_4050. KEGG R00734.
- CO(2) + 3-(4-hydroxyphenyl)pyruvate + NADPH <=> NADP(+) + prephenate in the intracellular. Prephenate:NADP+ oxidoreductase(decarboxylating) (EC 1.3.1.13, 1.3.1.43), encoded by JDM601_4036 or MetaCyc_GHLX_4084_MONOMER. KEGG R01730.
- H(+) + NADPH + 3-Dehydroshikimate <=> NADP(+) + shikimate in the intracellular. Shikimate:NADP+ 3-oxidoreductase (EC 1.1.1.25, 1.1.1.282), encoded by JDM601_2338 or MetaCyc_GHLX_2374_MONOMER. KEGG R02413.
- H(+) + 3-phosphoshikimate + ADP <=> ATP + shikimate in the intracellular. ATP:shikimate 3-phosphotransferase (EC 2.7.1.71), encoded by JDM601_2334 or MetaCyc_GHLX_2370_MONOMER. KEGG R02412.
- 3-Dehydroshikimate + pyrroloquinoline quinol(3-) <=> pyrroloquinoline quinone + shikimate in the intracellular. Shikimate:pyrroloquinoline-quinone 3-oxidoreductase (EC 1.1.5.8, 1.1.99.25), encoded by JDM601_2338. KEGG R02415.
- H(+) + NADH(2-) + 3-Dehydroshikimate <=> shikimate + NAD(+) in the intracellular. shikimate:NAD+ 3-oxidoreductase (EC 1.1.1.-, 1.1.1.25, 1.1.1.282), encoded by JDM601_2338. KEGG R06847.
- H2O + NAD(+) + L-phenylalanine <=> H(+) + NADH(2-) + NH4(+) + keto-phenylpyruvate in the intracellular. L-phenylalanine:NAD+ oxidoreductase (deaminating) (EC 1.4.1.20, 1.4.1.9), encoded by JDM601_2146 or JDM601_4050. KEGG R00688.
- H(+) + anthranilate + H2O + pyruvate <=> NH4(+) + chorismate(2-) in the intracellular. chorismate pyruvate-lyase (amino-accepting; anthranilate-forming) (EC 4.1.3.27), encoded by JDM601_2135. KEGG R00985.
- chorismate(2-) + phosphate <=> 5-O-(1-carboxylatovinyl)-3-phosphonatoshikimate in the intracellular. 5-O-(1-Carboxyvinyl)-3-phosphoshikimate phosphate-lyase (chorismate-forming) (EC 4.2.3.5), encoded by JDM601_2335 or MetaCyc_GHLX_2371_MONOMER. KEGG R01714.
- 3-phosphoshikimate + phosphoenolpyruvate <=> 5-O-(1-carboxylatovinyl)-3-phosphonatoshikimate + phosphate in the intracellular. Phosphoenolpyruvate:3-phosphoshikimate 5-O-(1-carboxyvinyl)-transferase (EC 2.5.1.19), encoded by JDM601_2963 or MetaCyc_GHLX_3007_MONOMER. KEGG R03460.
- H(+) + anthranilate + pyruvate + L-glutamate <=> chorismate(2-) + L-glutamine zwitterion in the intracellular. Chorismate pyruvate-lyase (amino-accepting) (EC 4.1.3.27), encoded by JDM601_2135 or MetaCyc_GHLX_2171_MONOMER. KEGG R00986.
- chorismate(2-) <=> prephenate in the intracellular. Chorismate pyruvatemutase (EC 5.4.99.5), encoded by JDM601_0419 or JDM601_0893 or MetaCyc_GHLX_424_MONOMER. KEGG R01715.
- H2O + dioxygen + L-phenylalanine <=> NH4(+) + keto-phenylpyruvate + hydrogen peroxide in the intracellular. L-Phenylalanine:oxygen oxidoreductase (deaminating) (EC 1.4.3.2), encoded by JDM601_2146 or JDM601_4050. KEGG R00689.
- H(+) + H2O + dioxygen + L-tyrosine zwitterion <=> H(+) + NH4(+) + 3-(4-hydroxyphenyl)pyruvate + hydrogen peroxide in the intracellular. L-Tyrosine:oxygen oxidoreductase (deaminating) (EC 1.4.3.2), encoded by JDM601_2146 or JDM601_4050. KEGG R00729.
- pyruvate + L-tyrosine zwitterion <=> 3-(4-hydroxyphenyl)pyruvate + L-alanine zwitterion in the intracellular. L-tyrosine:pyruvate aminotransferase (EC 2.6.1.58), encoded by JDM601_2146 or JDM601_4050. KEGG R09254.
- pyruvate + L-phenylalanine <=> keto-phenylpyruvate + L-alanine zwitterion in the intracellular. L-phenylalanine:pyruvate aminotransferase (EC 2.6.1.58), encoded by JDM601_2146 or JDM601_4050. KEGG R00692.
- 2-oxoglutarate + L-phenylalanine <=> keto-phenylpyruvate + L-glutamate in the intracellular. L-Phenylalanine:2-oxoglutarate aminotransferase (EC 2.6.1.1, 2.6.1.24, 2.6.1.42, 2.6.1.5, 2.6.1.57, 2.6.1.58, 2.6.1.60, 2.6.1.7, 2.6.1.9), encoded by JDM601_2146 or JDM601_4050 or MetaCyc_GHLX_334_MONOMER or MetaCyc_GHLX_3768_MONOMER. KEGG R00694.
- H2O + L-tryptophan zwitterion <=> indole + L-serine in the intracellular. L-serine hydro-lyase (adding indole; L-tryptophan-forming) (EC 4.2.1.122, 4.2.1.20), encoded by JDM601_2132 or JDM601_2131 or MetaCyc_GHLX_2168_MONOMER. KEGG R00674.
- H2O + D-erythrose 4-phosphate(2-) + phosphoenolpyruvate <=> 7-phospho-2-dehydro-3-deoxy-D-arabino-heptonate + phosphate in the intracellular. Phosphoenolpyruvate:D-erythrose-4-phosphate C-(1-carboxyvinyl)transferase (phosphate hydrolysing, 2-carboxy-2-oxoethyl-forming) (EC 2.5.1.54, 4.1.2.15), encoded by JDM601_1725 or MetaCyc_GHLX_1755_MONOMER. KEGG R01826.
- (-)-3-dehydroquinate + phosphate <=> 7-phospho-2-dehydro-3-deoxy-D-arabino-heptonate in the intracellular. 2-Dehydro-3-deoxy-D-arabino-heptonate 7-phosphate phosphate-lyase (cyclyzing) (EC 4.2.3.4, 4.6.1.3), encoded by JDM601_2333 or MetaCyc_GHLX_2369_MONOMER. KEGG R03083.
- H2O + 3-Dehydroshikimate <=> (-)-3-dehydroquinate in the intracellular. 3-Dehydroquinate hydro-lyase (EC 4.2.1.10), encoded by JDM601_2331 or MetaCyc_GHLX_2368_MONOMER. KEGG R03084.
- anthranilate + 5-phosphoribosyl diphosphate <=> diphosphate(3-) + N-(5-phosphonato-beta-D-ribosyl)anthranilate in the intracellular. N-(5-Phospho-D-ribosyl)anthranilate:pyrophosphate phosphoribosyl-transferase (EC 2.4.2.18), encoded by MetaCyc_GHLX_16_MONOMER. KEGG R01073.
- N-(5-phosphonato-beta-D-ribosyl)anthranilate <=> 1-(2-carboxylatophenylamino)-1-deoxy-D-ribulose 5-phosphate(3-) in the intracellular. N-(5-Phospho-beta-D-ribosyl)anthranilate ketol-isomerase (EC 5.3.1.24), encoded by JDM601_2143 or MetaCyc_GHLX_2169_MONOMER. KEGG R03509.